mevalonate pathway III (archaea) in Nostoc punctiforme
Subsystem of Nostoc-punctiforme (paromita98/RECONSTRUCTION-OF-GENOME-SCALE-METABOLIC-MODEL), a genome-scale metabolic model of Nostoc punctiforme. It holds 4 reactions and 1 gene.

1. Acetyl-CoA:acetyl-CoA C-acetyltransferase, EC 2.3.1.16, 2.3.1.9
   2 Acetyl-CoA <-> CoA + Acetoacetyl-CoA  (cytosol)

2. Isopentenyl-diphosphate delta3-delta2-isomerase, EC 5.3.3.2
   Isopentenyldiphosphate <-> DMAPP  (cytosol)
   Genes: NC_010628_1_1497509_1496541

3. butanoyl-CoA:acetyl-CoA C-butanoyltransferase, EC 2.3.1.16
   Acetyl-CoA + Butyryl-CoA <-> CoA + 3-Oxohexanoyl-CoA  (cytosol)

4. Isopentenyl phosphate isomerase, EC 5.3.3.2
   Isopentenyl phosphate <-> DMAP  (cytosol)
   Genes: NC_010628_1_1497509_1496541